# Selenocompound metabolism - Stenotrophomonas maltophilia D457
KEGG pathway smz00450
Organism: Stenotrophomonas maltophilia D457 (Prokaryotes > Bacteria > other Gammaproteobacteria > Stenotrophomonas)
Derived from the reference map by orthology, which does not show that the pathway is active here.
Class: Metabolism > Metabolism of other amino acids

Reactions:
  L-Selenocysteine => L-Alanine + Hydrogen selenide. L-Selenocysteine + Reduced acceptor <=> Hydrogen selenide + L-Alanine + Acceptor (R03599, EC 4.4.1.16). Catalysed by cysteine desulfurase / selenocysteine lyase: SMD_1075.
  Hydrogen selenide => Selenophosphoric acid. ATP + Hydrogen selenide + H2O <=> AMP + Selenophosphoric acid + Orthophosphate (R03595, EC 2.7.9.3). Catalysed by selenide, water dikinase: selD (SMD_3453).
  L-Seryl-tRNA(Sec) + Selenophosphoric acid => L-Selenocysteinyl-tRNA(Sec). L-Seryl-tRNA(Sec) + Selenophosphoric acid <=> L-Selenocysteinyl-tRNA(Sec) + Orthophosphate (R08219, EC 2.9.1.1). Catalysed by L-seryl-tRNA(Ser) seleniumtransferase: selA (SMD_3450).
  Se-Methyl-L-selenocysteine => Methaneselenol. Se-Methyl-L-selenocysteine + H2O <=> Pyruvate + Ammonia + Methaneselenol (R09366, EC 4.4.1.1). Catalysed by cystathionine gamma-lyase: metC (SMD_0528).
  L-Selenocysteine => L-Selenocystathionine. O-Phosphorylhomoserine + L-Selenocysteine <=> L-Selenocystathionine + Orthophosphate (R04944, EC 2.5.1.48). Catalysed by cystathionine gamma-synthase: metB (SMD_3202).
  Selenohomocysteine => L-Selenomethionine. Selenohomocysteine + 5-Methyltetrahydropteroyltri-L-glutamate <=> L-Selenomethionine + Tetrahydropteroyltri-L-glutamate (R09365, EC 2.1.1.13, 2.1.1.14). Catalysed by 5-methyltetrahydrofolate--homocysteine methyltransferase: metH2 (SMD_2753), metH (SMD_2754); 5-methyltetrahydropteroyltriglutamate--homocysteine methyltransferase: metE (SMD_2261).
  L-Selenomethionine => Methaneselenol. L-Selenomethionine + H2O <=> Methaneselenol + Ammonia + 2-Oxobutanoate (R04770, EC 4.4.1.1). Catalysed by cystathionine gamma-lyase: metC.
  L-Selenomethionine => Selenomethionyl-tRNA(Met). ATP + L-Selenomethionine + tRNA(Met) <=> AMP + Diphosphate + Selenomethionyl-tRNA(Met) (R04773, EC 6.1.1.10). Catalysed by methionyl-tRNA synthetase: metG (SMD_3080).
  L-Selenocysteine => L-Selenocystathionine. O-Succinyl-L-homoserine + L-Selenocysteine <=> L-Selenocystathionine + Succinate (R04946, EC 2.5.1.48). Catalysed by cystathionine gamma-synthase: metB.
  Selenite => Hydrogen selenide. Hydrogen selenide + 3 NADP+ + 3 H2O <=> Selenite + 3 NADPH + 5 H+ (R03596, EC 1.8.1.9). Catalysed by thioredoxin reductase (NADPH): trxB (SMD_2112).
  Methylselenic acid => Methaneselenol. 2 NADPH + 2 H+ + Methylselenic acid <=> 2 NADP+ + 2 H2O + Methaneselenol (R09372, EC 1.8.1.9). Catalysed by thioredoxin reductase (NADPH): trxB.
